One subsystem of KBase model GCF_000179635.2, a genome-scale metabolic model of Hominimerdicola alba 7 = DSM 20455: 11 reactions and 7 genes.
The model file names no subsystems; reactions are grouped by the subsystem or pathway that their identifiers have in BiGG, VMH, KEGG or MetaCyc, so a group may be only a fragment of its pathway.

1. GTP 8,9-hydrolase, EC 3.5.4.16
   H2O + GTP -> Formamidopyrimidine nucleoside triphosphate  (cytosol)
   Genes: RUMAL_RS01065

2. formamidopyrimidine nucleoside triphosphate amidohydrolase, EC 3.5.4.16
   H2O + Formamidopyrimidine nucleoside triphosphate <-> Formate + H+ + 2,5-Diaminopyrimidine nucleoside triphosphate  (cytosol)
   Genes: RUMAL_RS01065

3. 2,5-Diaminopyrimidine nucleoside triphosphate mutase, EC 3.5.4.16
   2,5-Diaminopyrimidine nucleoside triphosphate <-> 2,5-Diamino-6-(5'-triphosphoryl-3',4'-trihydroxy-2'-oxopentyl)- amino-4-oxopyrimidine  (cytosol)
   Genes: RUMAL_RS01065

4. 2-Amino-4-hydroxy-6-(erythro-1,2,3-trihydroxypropyl) dihydropteridine triphosphate hydrolase, EC 3.5.4.16
   2,5-Diamino-6-(5'-triphosphoryl-3',4'-trihydroxy-2'-oxopentyl)- amino-4-oxopyrimidine -> H2O + 7,8-Dihydroneopterin 3'-triphosphate  (cytosol)
   Genes: RUMAL_RS01065

5. 2-Amino-4-hydroxy-6-(erythro-1,2,3-trihydroxypropyl) dihydropteridine triphosphate phosphohydrolase (alkaline optimum), EC 3.1.3.1
   3 H2O + 7,8-Dihydroneopterin 3'-triphosphate -> 3 Phosphate + 3 H+ + Dihydroneopterin  (cytosol)
   Genes: RUMAL_RS20575 or RUMAL_RS09745

6. 2-amino-4-hydroxy-6-(D-erythro-1,2,3-trihydroxypropyl)-7,8-dihydropteridine glycolaldehyde-lyase, EC 4.1.2.25
   Dihydroneopterin -> Glycolaldehyde + 6-hydroxymethyl dihydropterin  (cytosol)

7. ATP:2-amino-4-hydroxy-6-hydroxymethyl-7,8-dihydropteridine 6'-pyrophosphotransferase, EC 2.7.6.3
   ATP + 6-hydroxymethyl dihydropterin <-> AMP + H+ + 2-Amino-4-hydroxy-6-hydroxymethyl-7-8-dihydropteridinediphosphate  (cytosol)
   Genes: RUMAL_RS09755

8. 2-amino-4-hydroxy-6-hydroxymethyl-7,8-dihydropteridine-diphosphate:4-aminobenzoate 2-amino-4-hydroxydihydropteridine-6-methenyltransferase, EC 2.5.1.15
   ABEE + 2-Amino-4-hydroxy-6-hydroxymethyl-7-8-dihydropteridinediphosphate -> PPi + H+ + Dihydropteroate  (cytosol)
   Genes: RUMAL_RS09750

9. 2-amino-4-hydroxy-6-hydroxymethyl-7,8-dihydropteridine:4-aminobenzoate 2-amino-4-hydroxydihydropteridine-6-methenyltransferase, EC 2.5.1.15
   ABEE + 6-hydroxymethyl dihydropterin <-> H2O + Dihydropteroate  (cytosol)
   Genes: RUMAL_RS09750

10. 7,8-dihydropteroate:L-glutamate ligase (ADP-forming), EC 6.3.2.12, 6.3.2.17
   ATP + L-Glutamate + Dihydropteroate -> ADP + Phosphate + H+ + Dihydrofolate  (cytosol)
   Genes: RUMAL_RS12230 and RUMAL_RS06770

11. Tetrahydrofolate:L-glutamate gamma-ligase (ADP-forming), EC 6.3.2.17
   ATP + L-Glutamate + Tetrahydrofolate -> ADP + Phosphate + H+ + THF-L-glutamate  (cytosol)
   Genes: RUMAL_RS12230 and RUMAL_RS06770

Subsystem: Folate biosynthesis